One subsystem of EMBL GEMs Providencia sneebia DSM 19967, a genome-scale metabolic model of Providencia sneebia DSM 19967: 14 reactions and 27 genes.
The model file names no subsystems; reactions are grouped by the subsystem or pathway that their identifiers have in BiGG, VMH, KEGG or MetaCyc, so a group may be only a fragment of its pathway.

reaction | equation | compartment | EC | gene rule | PMID
Alanyl aminopeptidase (cys-gly) | Cys-Gly + H2O → L-Cysteine + Glycine | cytosol | 3.4.13.18 | WP_008913932.1 or WP_008914964.1 or WP_008915245.1 or WP_008916191.1 or WP_008916193.1 | -
Cysteine Desulfhydrase | L-Cysteine + H2O → Hydrogen sulfide + Ammonium + Pyruvate | cytosol | 4.4.1.8 | WP_008915694.1 or WP_008916411.1 or WP_008916776.1 | -
Cysteine synthase | O-Acetyl-L-serine + Hydrogen sulfide → Acetate + L-Cysteine + H+ | cytosol | 2.5.1.65 | WP_008916165.1 or WP_008916169.1 | -
Cysteine desulfurase | L-Cysteine → L-Alanine + Sulfur | cytosol | - | WP_008916193.1 | -
D-cysteine desulfhydrase | D-Cysteine + H2O → Hydrogen sulfide + Ammonium + Pyruvate | cytosol | 4.4.1.15 | WP_008915325.1 or WP_008915694.1 | -
Sulfate adenyltransferase | ATP + GTP + H2O + Sulfate → Adenosine 5'-phosphosulfate + GDP + Phosphate + Diphosphate | cytosol | 2.7.7.4 | WP_008914507.1 or (WP_008916578.1 and WP_008916579.1) | -
Adenylyl-sulfate kinase | Adenosine 5'-phosphosulfate + ATP → ADP + H+ + 3'-Phosphoadenylyl sulfate | cytosol | 2.7.1.25 | WP_008916577.1 | -
Phosphoadenylyl-sulfate reductase (thioredoxin) | 3'-Phosphoadenylyl sulfate + Reduced thioredoxin → 2 H+ + Adenosine 3',5'-bisphosphate + Sulfite + Oxidized thioredoxin | cytosol | 1.8.4.8 | WP_008914073.1 or WP_008916585.1 or (WP_008914073.1 and WP_008916585.1) or (WP_008915033.1 and WP_008916585.1) | -
3',5'-bisphosphate nucleotidase | H2O + Adenosine 3',5'-bisphosphate → AMP + Phosphate | cytosol | 3.1.3.7 | WP_008914005.1 | -
Sulfite reductase  NADPH2 | 5 H+ + 3 NADPH + Sulfite → 3 H2O + Hydrogen sulfide + 3 NADP+ | cytosol | 1.8.1.2 | WP_008914862.1 or (WP_008916586.1 and WP_008916587.1) | -
Phosphoadenylyl-sulfate reductase (glutaredoxin) | Glutaredoxin (reduced) + 3'-Phosphoadenylyl sulfate → Glutaredoxin (oxidized) + 2 H+ + Adenosine 3',5'-bisphosphate + Sulfite | cytosol | 1.8.4.8 | WP_008915166.1 or WP_008915517.1 or WP_008916585.1 or (WP_008915166.1 and WP_008916585.1) or (WP_008915517.1 and WP_008916585.1) or (WP_008915640.1 and WP_008916585.1) | -
Serine O-acetyltransferase | Acetyl-CoA + L-Serine ⇌ O-Acetyl-L-serine + CoA | cytosol | 2.3.1.30 | WP_008914143.1 | -
O-acetyl-L-serine sulfhydrylase | O-Acetyl-L-serine + Thiosulfate → Acetate + S-Sulfo-L-cysteine | cytosol | 2.5.1.47 | WP_008915371.1 or WP_008916169.1 | -
S-sulfo-L-cysteine sulfite lyase | 2 Reduced glutathione + S-Sulfo-L-cysteine → L-Cysteine + Oxidized glutathione + H+ + Sulfite | cytosol | - | - | -

Subsystem: Cysteine Metabolism